iRH830_sap.smbl (St659/SodalisFBAEvolution): Glutamate metabolism
Organism: an organism or community that the file does not name
4 reactions.
The model file names no subsystems; reactions are grouped by the subsystem or pathway that their identifiers have in BiGG, VMH, KEGG or MetaCyc, so a group may be only a fragment of its pathway.

- ATP C10H12N5O13P3 + L-Glutamate + Ammonium -> ADP C10H12N5O10P2 + L-Glutamine + H+ + Phosphate in the cytosol. Glutamine synthetase (EC 6.3.1.2), no gene assigned.
- L-Glutamine + H2O -> L-Glutamate + Ammonium in the cytosol. Glutaminase (EC 1.4.1.13, 1.4.7.1, 3.5.1.2), no gene assigned.
- L-Glutamate + H2O + Nicotinamide adenine dinucleotide phosphate <-> 2-Oxoglutarate + H+ + Nicotinamide adenine dinucleotide phosphate - reduced + Ammonium in the cytosol. Glutamate dehydrogenase (NADP) (EC 1.4.1.13, 1.4.1.3, 1.4.1.4), no gene assigned.
- 2-Oxoglutarate + L-Glutamine + H+ + Nicotinamide adenine dinucleotide phosphate - reduced -> 2 L-Glutamate + Nicotinamide adenine dinucleotide phosphate in the cytosol. Glutamate synthase (NADPH) (EC 1.4.1.13), no gene assigned.